One subsystem of 861.5 (emmamglass/PATHGENN), a genome-scale metabolic model of Fusobacterium ulcerans: 4 reactions and 5 genes.
The model file names no subsystems; reactions are grouped by the subsystem or pathway that their identifiers have in BiGG, VMH, KEGG or MetaCyc, so a group may be only a fragment of its pathway.
Identifiers like vbc:C5Q97_18630 are KEGG genes, often of other species, which seem to stand in for this genome's matching genes.

reaction | equation | compartment | EC | gene rule | PMID
4-Carboxymuconolactone carboxy-lyase | 4-Carboxymuconolactone + H+ => 3-oxoadipate-enol-lactone + CO2 | cytosol | 4.1.1.44 | vbc:C5Q97_18630 | -
(S)-3-Hydroxybutanoyl-CoA:NADP+ oxidoreductase | NADPH + H+ + Acetoacetyl-CoA <=> (S)-3-Hydroxybutyryl-CoA + NADP | cytosol | 1.1.1.157 | ful:C4N20_08365 or ful:C4N20_11785 or ful:C4N20_08875 | -
4-Hydroxy-4-Methyl-2-Oxoglutarate Pyruvate-Lyase (Pyruvate-Forming) | Parapyruvate <=> 2 Pyruvate | cytosol | 4.1.3.17 | ful:C4N20_06560 | -
4-Carboxy-4-Hydroxy-2-Oxoadipate Oxaloacetate-Lyase (Pyruvate-Forming) | 4-Carboxy-4-hydroxy-2-oxoadipate <=> Pyruvate + Oxaloacetate | cytosol | 4.1.3.17 | ful:C4N20_06560 | -

Subsystem: Benzoate degradation